One subsystem of AGORA2 Escherichia coli NA114, a genome-scale metabolic model of Escherichia coli NA114, version 2.01: 6 reactions and 2 genes.

1. 7-alpha-hydroxysteroid dehydrogenase
   Cholate + NAD+ <=> 3alpha,12alpha-Dihydroxy-7-oxo-5beta-cholanate + H+ + NADH  (cytosol)

2. 7-alpha hydroxysteroid dehydrogenase, NAD+ dependent, cholate specific, periplasmatic
   Cholate [periplasm] + NAD+ [cytosol] <=> 3alpha,12alpha-Dihydroxy-7-oxo-5beta-cholanate [periplasm] + H+ [cytosol] + NADH [cytosol]

3. 7-alpha hydroxysteroid dehydrogenase, NAD+ dependent, chenodeoxycholate specific, periplasmatic
   chenodeoxycholate [periplasm] + NAD+ [cytosol] <=> 7-Dehydrochenodeoxycholate [periplasm] + H+ [cytosol] + NADH [cytosol]

4. Glycodeoxycholate hydrolysis by bile salt hydrolase (EC 3.5.1.24), periplasmatic
   Glycodeoxycholic Acid + H2O => deoxycholic acid + Glycine + H+  (periplasm)

5. rxn03289
   3alpha,7alpha,12alpha,24-Tetrahydroxy-5beta-cholestanoyl-CoA + NAD+ <=> 3alpha,7alpha,12alpha-trihydroxy-24-oxo-5beta-cholestan-26-oyl-CoA(4-) + H+ + NADH  (cytosol)
   Genes: ECNA114_RS22530 or ECNA114_RS14150

6. Taurodeoxycholate hydrolysis by bile salt hydrolase (EC 3.5.1.24), periplasmatic
   H2O + Taurodeoxycholic acid => deoxycholic acid + Taurine  (periplasm)

Genes: ECNA114_RS22530, ECNA114_RS14150

Subsystem: Bile acid metabolism